Fatty acid elongation in Staphylococcus aureus subsp. aureus N315
Subsystem of Staphylococcus_aureus_subsp._aureus_N315_SEED_model (yw595/SEED), a genome-scale metabolic model of Staphylococcus aureus subsp. aureus N315. It holds 18 reactions and 3 genes.
The model file names no subsystems; reactions are grouped by the subsystem or pathway that their identifiers have in BiGG, VMH, KEGG or MetaCyc, so a group may be only a fragment of its pathway.

reaction | equation | compartment | EC | gene rule | PMID
Acetyl-CoA:acetyl-CoA C-acetyltransferase | Acetyl-CoA + Butyryl-CoA ⇌ CoA + 3-Oxohexanoyl-CoA | cytosol | 2.3.1.9 | peg.349or(peg.228orpeg.548) | -
(S)-Hydroxyhexanoyl-CoA:NAD+ oxidoreductase | NAD + (S)-Hydroxyhexanoyl-CoA ⇌ NADH + H+ + 3-Oxohexanoyl-CoA | cytosol | 1.1.1.35 | peg.229 | -
Hexanoyl-CoA:acetyl-CoA C-acyltransferase | Acetyl-CoA + Hexanoyl-CoA ⇌ CoA + 3-Oxooctanoyl-CoA | cytosol | 2.3.1.16 | peg.228orpeg.548 | -
(S)-Hydroxyoctanoyl-CoA:NAD+ oxidoreductase | NAD + (S)-Hydroxyoctanoyl-CoA ⇌ NADH + H+ + 3-Oxooctanoyl-CoA | cytosol | 1.1.1.35 | peg.229 | -
Octanoyl-CoA:acetyl-CoA C-acyltransferase | Acetyl-CoA + Octanoyl-CoA ⇌ CoA + 3-Oxodecanoyl-CoA | cytosol | 2.3.1.16 | peg.228orpeg.548 | -
(S)-Hydroxydecanoyl-CoA:NAD+ oxidoreductase | NAD + (S)-Hydroxydecanoyl-CoA ⇌ NADH + H+ + 3-Oxodecanoyl-CoA | cytosol | 1.1.1.35 | peg.229 | -
Decanoyl-CoA:acetyl-CoA C-acyltransferase | Acetyl-CoA + Decanoyl-CoA ⇌ CoA + 3-Oxododecanoyl-CoA | cytosol | 2.3.1.16 | peg.228orpeg.548 | -
(S)-3-Hydroxydodecanoyl-CoA:NAD+ oxidoreductase | NAD + (S)-3-Hydroxydodecanoyl-CoA ⇌ NADH + H+ + 3-Oxododecanoyl-CoA | cytosol | 1.1.1.35 | peg.229 | -
Lauroyl-CoA:acetyl-CoA C-acyltransferase | Acetyl-CoA + Lauroyl-CoA ⇌ CoA + 3-Oxotetradecanoyl-CoA | cytosol | 2.3.1.16 | peg.228orpeg.548 | -
(S)-3-Hydroxytetradecanoyl-CoA:NAD+ oxidoreductase | NAD + (S)-3-Hydroxytetradecanoyl-CoA ⇌ NADH + H+ + 3-Oxotetradecanoyl-CoA | cytosol | 1.1.1.35 | peg.229 | -
myristoyl-CoA:acetylCoA C-myristoyltransferase | Acetyl-CoA + Myristoyl-CoA ⇌ CoA + 3-Oxopalmitoyl-CoA | cytosol | 2.3.1.16 | peg.228orpeg.548 | -
(S)-3-Hydroxyhexadecanoyl-CoA:NAD+ oxidoreductase | NAD + (S)-3-Hydroxyhexadecanoyl-CoA ⇌ NADH + H+ + 3-Oxopalmitoyl-CoA | cytosol | 1.1.1.35 | peg.229 | -
(S)-Hydroxyhexanoyl-CoA hydro-lyase | (S)-Hydroxyhexanoyl-CoA ⇌ H2O + (2E)-Hexenoyl-CoA | cytosol | 4.2.1.17 | peg.229 | -
(S)-Hydroxyoctanoyl-CoA hydro-lyase | (S)-Hydroxyoctanoyl-CoA ⇌ H2O + (2E)-Octenoyl-CoA | cytosol | 4.2.1.17 | peg.229 | -
(S)-Hydroxydecanoyl-CoA hydro-lyase | (S)-Hydroxydecanoyl-CoA ⇌ H2O + (2E)-Decenoyl-CoA | cytosol | 4.2.1.17 | peg.229 | -
(S)-3-Hydroxydodecanoyl-CoA hydro-lyase | (S)-3-Hydroxydodecanoyl-CoA ⇌ H2O + (2E)-Dodecenoyl-CoA | cytosol | 4.2.1.17 | peg.229 | -
(S)-3-Hydroxytetradecanoyl-CoA hydro-lyase | (S)-3-Hydroxytetradecanoyl-CoA ⇌ H2O + (2E)-Tetradecenoyl-CoA | cytosol | 4.2.1.17 | peg.229 | -
(S)-3-Hydroxyhexadecanoyl-CoA hydro-lyase | (S)-3-Hydroxyhexadecanoyl-CoA ⇌ H2O + (2E)-Hexadecenoyl-CoA | cytosol | 4.2.1.17 | peg.229 | -

Genes: peg.349or, peg.228orpeg.548, peg.229